Tryptophan metabolism - Mycolicibacterium gilvum Spyr1
KEGG pathway msp00380
Organism: Mycolicibacterium gilvum Spyr1 (Prokaryotes > Bacteria > Actinomycetota > Mycolicibacterium)
Derived from the reference map by orthology, which does not show that the pathway is active here.
Class: Metabolism > Amino acid metabolism

[Reactions]
- 3-Hydroxyanthranilate => Cinnavalininate. 2 3-Hydroxyanthranilate + 4 Oxygen <=> Cinnavalininate + 2 Superoxide + 2 Hydrogen peroxide + 2 H+ (R02670, EC 1.11.1.21, 1.11.1.6). Catalysed by catalase: Mspyr1_27830, Mspyr1_48710; catalase-peroxidase: Mspyr1_27880.
- Indole-3-acetaldehyde => Indole-3-acetate. Indole-3-acetaldehyde + NAD+ + H2O <=> Indole-3-acetate + NADH + H+ (R02678, EC 1.2.1.3). Catalysed by aldehyde dehydrogenase (NAD+): Mspyr1_00900, Mspyr1_09860, Mspyr1_11810, Mspyr1_34620, Mspyr1_34940, Mspyr1_03260, Mspyr1_36850, Mspyr1_19290.
- (Indol-3-yl)acetamide => Indole-3-acetate. (Indol-3-yl)acetamide + H2O <=> Indole-3-acetate + Ammonia (R03096, EC 3.5.1.4). Catalysed by amidase: Mspyr1_21490, Mspyr1_34730, Mspyr1_51730.
- 3-Indoleacetonitrile => (Indol-3-yl)acetamide. (Indol-3-yl)acetamide <=> 3-Indoleacetonitrile + H2O (R04020, EC 4.2.1.84). Catalysed by nitrile hydratase subunit alpha: Mspyr1_51780; nitrile hydratase subunit beta: Mspyr1_51790.
- 3-Hydroxykynurenamine => 4,8-Dihydroxyquinoline. 3-Hydroxykynurenamine + Oxygen <=> 4,8-Dihydroxyquinoline + Ammonia + Hydrogen peroxide (R04907, EC 1.4.3.4). Catalysed by monoamine oxidase: Mspyr1_49510.
- 2-Oxoadipate => Glutaryl-CoA. 2-Oxoadipate + CoA + NAD+ <=> Glutaryl-CoA + CO2 + NADH + H+ (R01933, EC 1.2.1.-). Catalysed by dihydrolipoyl dehydrogenase: Mspyr1_06690.
- Glutaryl-CoA => Crotonoyl-CoA. Glutaryl-CoA + Electron-transferring flavoprotein <=> Crotonoyl-CoA + Reduced electron-transferring flavoprotein + CO2 (R02488, EC 1.3.8.6). Catalysed by glutaryl-CoA dehydrogenase: Mspyr1_39120.
- Crotonoyl-CoA => (S)-3-Hydroxybutanoyl-CoA. (S)-3-Hydroxybutanoyl-CoA <=> Crotonoyl-CoA + H2O (R03026, EC 4.2.1.17). Catalysed by enoyl-CoA hydratase: Mspyr1_14600, Mspyr1_19860, Mspyr1_36160; 3-hydroxyacyl-CoA dehydrogenase / enoyl-CoA hydratase / 3-hydroxybutyryl-CoA epimerase: 3-hydroxyacyl-CoA dehydrogenase (Mspyr1_10740).
- (S)-3-Hydroxybutanoyl-CoA => Acetoacetyl-CoA. (S)-3-Hydroxybutanoyl-CoA + NAD+ <=> Acetoacetyl-CoA + NADH + H+ (R01975, EC 1.1.1.35). Catalysed by 3-hydroxyacyl-CoA dehydrogenase / enoyl-CoA hydratase / 3-hydroxybutyryl-CoA epimerase: 3-hydroxyacyl-CoA dehydrogenase.
- Acetoacetyl-CoA => Acetyl-CoA. 2 Acetyl-CoA <=> CoA + Acetoacetyl-CoA (R00238, EC 2.3.1.9). Catalysed by acetyl-CoA C-acetyltransferase: Mspyr1_17730, Mspyr1_26710, Mspyr1_19320, Mspyr1_12690, Mspyr1_14640, Mspyr1_11920, Mspyr1_03430, Mspyr1_10730, Mspyr1_48300, Mspyr1_08910, Mspyr1_09200, Mspyr1_46830, Mspyr1_37170.
- 5-Hydroxykynurenamine => 4,6-Dihydroxyquinoline. 5-Hydroxykynurenamine + H2O + Oxygen <=> 4,6-Dihydroxyquinoline + Ammonia + Hydrogen peroxide + H2O (R04908, EC 1.4.3.4). Catalysed by monoamine oxidase: Mspyr1_49510.
- Serotonin => 5-Hydroxyindoleacetaldehyde. Serotonin + H2O + Oxygen <=> 5-Hydroxyindoleacetaldehyde + Ammonia + Hydrogen peroxide (R02908, EC 1.4.3.4). Catalysed by monoamine oxidase: Mspyr1_49510.
- 5-Hydroxyindoleacetaldehyde => 5-Hydroxyindoleacetate. 5-Hydroxyindoleacetaldehyde + NAD+ + H2O <=> 5-Hydroxyindoleacetate + H+ + NADH (R04903, EC 1.2.1.3). Catalysed by aldehyde dehydrogenase (NAD+): Mspyr1_00900, Mspyr1_09860, Mspyr1_11810, Mspyr1_34620, Mspyr1_34940, Mspyr1_03260, Mspyr1_36850, Mspyr1_19290.
- Tryptamine => Indole-3-acetaldehyde. Tryptamine + H2O + Oxygen <=> Indole-3-acetaldehyde + Ammonia + Hydrogen peroxide (R02173, EC 1.4.3.4). Catalysed by monoamine oxidase: Mspyr1_49510.
